One subsystem of reduced_model_ZeLa_P2_Bio146 (LewisLabUCSD/iCHO3K), a genome-scale metabolic model of an organism or community that the file does not name: 1343 reactions and 131 genes (part 7 of 7).

1166. Medium-Chain Acyl Coenzyme A Dehydrogenase
   FAD + heneicosanoyl coenzyme a → FADH2 + (2e)-heneicosenoyl coenzyme a  (mitochondrion)
   Genes: Acadvl or Acadl or Acadm or Acad9

1167. Enoyl Coenzyme A Hydratase
   h2o + (2e)-heneicosenoyl coenzyme a → 3-hydroxyheneicosanoyl coenzyme a  (mitochondrion)
   Genes: Hadha or Echs1

1168. 3-Hydroxyacyl Coenzyme A Dehydrogenase
   NAD+ + 3-hydroxyheneicosanoyl coenzyme a → H+ + NADH + 3-oxoheneicosanoyl coenzyme a  (mitochondrion)
   Genes: Hsd17b10 or Hadha or Hadh

1169. Acetyl Coenzyme A C-Acyltransferase
   CoA + 3-oxoheneicosanoyl coenzyme a → acetyl-coa + nonadecanoyl coenzyme a  (mitochondrion)
   Genes: Hadha or Hadhb or Acaa2

1170. Medium-Chain Acyl Coenzyme A Dehydrogenase
   FAD + nonadecanoyl coenzyme a → FADH2 + (2e)-nonadecenoyl coenzyme a  (mitochondrion)
   Genes: Acadvl or Acadl or Acadm or Acad9

1171. Enoyl Coenzyme A Hydratase
   h2o + (2e)-nonadecenoyl coenzyme a → 3-hydroxynonadecanoyl coenzyme a  (mitochondrion)
   Genes: Hadha or Echs1

1172. 3-Hydroxyacyl Coenzyme A Dehydrogenase
   NAD+ + 3-hydroxynonadecanoyl coenzyme a → H+ + NADH + 3-oxononadecanoyl coenzyme a  (mitochondrion)
   Genes: Hsd17b10 or Hadha or Hadh

1173. Acetyl Coenzyme A C-Acyltransferase
   CoA + 3-oxononadecanoyl coenzyme a → acetyl-coa + heptadecanoyl coa  (mitochondrion)
   Genes: Hadha or Hadhb or Acaa2

1174. Medium-Chain Acyl Coenzyme A Dehydrogenase
   FAD + Docosenoyl-CoA → FADH2 + trans,cis-2,13-docosadienoyl coenzyme a  (mitochondrion)
   Genes: Acadvl or Acadl or Acadm or Acad9

1175. Enoyl Coenzyme A Hydratase
   h2o + trans,cis-2,13-docosadienoyl coenzyme a → 3(s)-hydroxy-13cis-docosenoyl coenzyme a  (mitochondrion)
   Genes: Hadha or Echs1

1176. 3-Hydroxyacyl Coenzyme A Dehydrogenase
   NAD+ + 3(s)-hydroxy-13cis-docosenoyl coenzyme a → H+ + NADH + 3-oxo-13cis-docosenoyl-coa  (mitochondrion)
   Genes: Hsd17b10 or Hadha or Hadh

1177. Acetyl Coenzyme A C-Acyltransferase
   CoA + 3-oxo-13cis-docosenoyl-coa → acetyl-coa + 11z-eicosenoyl coenzyme a  (mitochondrion)
   Genes: Hadha or Hadhb or Acaa2

1178. Medium-Chain Acyl Coenzyme A Dehydrogenase
   FAD + 11z-eicosenoyl coenzyme a → FADH2 + trans,cis-2,11-eicosadienoyl coenzyme a  (mitochondrion)
   Genes: Acadvl or Acadl or Acadm or Acad9

1179. Enoyl Coenzyme A Hydratase
   h2o + trans,cis-2,11-eicosadienoyl coenzyme a → 3(s)-hydroxy-11-cis-eicosenoyl coenzyme a  (mitochondrion)
   Genes: Hadha or Echs1

1180. 3-Hydroxyacyl Coenzyme A Dehydrogenase
   NAD+ + 3(s)-hydroxy-11-cis-eicosenoyl coenzyme a → H+ + NADH + (11Z)-3-oxoicosa-11-enoyl-CoA  (mitochondrion)
   Genes: Hsd17b10 or Hadha or Hadh

1181. Acetyl Coenzyme A C-Acyltransferase
   CoA + (11Z)-3-oxoicosa-11-enoyl-CoA → acetyl-coa + octadecenoyl-coa (n-c18:1coa)  (mitochondrion)
   Genes: Hadha or Hadhb or Acaa2

1182. Medium-Chain Acyl Coenzyme A Dehydrogenase
   FAD + 13z-eicosenoyl coenzyme a → FADH2 + trans,cis-2,13-eicosadienoyl coenzyme a  (mitochondrion)
   Genes: Acadvl or Acadl or Acadm or Acad9

1183. Enoyl Coenzyme A Hydratase
   h2o + trans,cis-2,13-eicosadienoyl coenzyme a → 3(s)-hydroxy-13-cis-eicosenoyl coenzyme a  (mitochondrion)
   Genes: Hadha or Echs1

1184. 3-Hydroxyacyl Coenzyme A Dehydrogenase
   NAD+ + 3(s)-hydroxy-13-cis-eicosenoyl coenzyme a → H+ + NADH + (13Z)-3-oxoicosenoyl-CoA(4-)  (mitochondrion)
   Genes: Hsd17b10 or Hadha or Hadh

1185. Acetyl Coenzyme A C-Acyltransferase
   CoA + (13Z)-3-oxoicosenoyl-CoA(4-) → acetyl-coa + cis-vaccenoyl CoA  (mitochondrion)
   Genes: Hadha or Hadhb or Acaa2

1186. Acyl Coenzyme A Oxidase
   o2 + 17z-hexacosenoyl coenzyme a → hydrogen peroxide + trans,cis-2,17-hexacosadienoyl coenzyme a  (peroxisome)
   Genes: Acox3 or Acox1

1187. Enoyl Coenzyme A Hydratase
   h2o + trans,cis-2,17-hexacosadienoyl coenzyme a → 3(s)-hydroxy-hexacosenoyl coenzyme a  (peroxisome)
   Genes: Ehhadh

1188. 3-Hydroxyacyl Coenzyme A Dehydrogenase
   NAD+ + 3(s)-hydroxy-hexacosenoyl coenzyme a → H+ + NADH + 3-oxo-hexacosenoyl coenzyme a  (peroxisome)
   Genes: Ehhadh or Hsd17b4

1189. Acetyl Coenzyme A C-Acyltransferase
   CoA + 3-oxo-hexacosenoyl coenzyme a → acetyl-coa + nervonyl coenzyme a  (peroxisome)
   Genes: LOC100754813 or Myo5b

1190. peroxisomal acyl-CoA thioesterase (C24:1)
   h2o + nervonyl coenzyme a → H+ + CoA + nervonate; cis-15-tetracosenoate  (peroxisome)
   Genes: Them5 or LOC100773433

1191. fatty-acid--CoA ligase (n-C24:1)
   CoA + atp c10h12n5o13p3 + nervonate; cis-15-tetracosenoate → diphosphate + amp c10h12n5o7p + nervonyl coenzyme a  (peroxisome)
   Genes: Slc27a1 or Slc27a2 or Slc27a3 or Slc27a4 or Slc27a5 or Slc27a6

1192. acyl-CoA oxidase (n-9,C24:1)
   o2 + nervonyl coenzyme a → hydrogen peroxide + trans,cis-2,15-tetracosadienoyl-coa  (peroxisome)
   Genes: Acox1

1193. 3-hydroxyacyl-CoA dehydratase (n-9,C24:1)
   h2o + trans,cis-2,15-tetracosadienoyl-coa ⇌ (3R,15Z)-3-hydroxytetracosenoyl-CoA(4-)  (peroxisome)
   Genes: Hsd17b4 or Ehhadh

1194. 3-hydroxyacyl-CoA dehydrogenase (n-9,C24:1)
   NAD+ + (3R,15Z)-3-hydroxytetracosenoyl-CoA(4-) → H+ + NADH + 3-oxo-docosa-7,10,13,16-all-cis-tetraenoyl-coa  (peroxisome)
   Genes: Hsd17b4 or Ehhadh

1195. acetyl-CoA C-acyltransferase (n-9,C24:1)
   CoA + 3-oxo-docosa-7,10,13,16-all-cis-tetraenoyl-coa → acetyl-coa + Docosenoyl-CoA  (peroxisome)
   Genes: LOC100754813 or LOC100753943

1196. Acyl Coenzyme A Oxidase
   o2 + 13z-eicosenoyl coenzyme a → hydrogen peroxide + trans,cis-2,13-eicosadienoyl coenzyme a  (peroxisome)
   Genes: Acox3 or Acox1

1197. Enoyl Coenzyme A Hydratase
   h2o + trans,cis-2,13-eicosadienoyl coenzyme a → 3(s)-hydroxy-13-cis-eicosenoyl coenzyme a  (peroxisome)
   Genes: Ehhadh

1198. 3-Hydroxyacyl Coenzyme A Dehydrogenase
   NAD+ + 3(s)-hydroxy-13-cis-eicosenoyl coenzyme a → H+ + NADH + (13Z)-3-oxoicosenoyl-CoA(4-)  (peroxisome)
   Genes: Hsd17b4 or Ehhadh

1199. Acetyl Coenzyme A C-Acyltransferase
   CoA + (13Z)-3-oxoicosenoyl-CoA(4-) → acetyl-coa + cis-vaccenoyl CoA  (peroxisome)
   Genes: LOC100754813

1200. Enoyl Coenzyme A Hydratase
   6 h2o + 6 CoA + 6 NAD+ + 5 FAD + 9e-tetradecenoyl coenzyme a → 7 acetyl-coa + 6 H+ + 6 NADH + 5 FADH2  (mitochondrion)
   Genes: Hsd17b10 or Acadvl or Acadl or Acadm or Echs1 or Hadhb or Acaa2 or Acad9

1201. Enoyl Coenzyme A Hydratase
   8 h2o + 8 CoA + 8 NAD+ + 7 FAD + 13z-octadecenoyl coenzyme a → 9 acetyl-coa + 8 H+ + 8 NADH + 7 FADH2  (mitochondrion)
   Genes: Hsd17b10 or Acadvl or Acadl or Acadm or Echs1 or Hadhb or Acaa2 or Acad9

1202. Enoyl Coenzyme A Hydratase
   8 h2o + 8 CoA + 8 NAD+ + 7 FAD + 9e-octadecenoic acid → 9 acetyl-coa + 8 H+ + 8 NADH + 7 FADH2  (mitochondrion)
   Genes: Hsd17b10 or Acadvl or Acadl or Acadm or Echs1 or Hadhb or Acaa2 or Acad9

1203. Enoyl Coenzyme A Hydratase
   8 h2o + 8 CoA + 8 NAD+ + 7 FAD + (7Z)-octadecenoyl-CoA → 9 acetyl-coa + 8 H+ + 8 NADH + 7 FADH2  (mitochondrion)
   Genes: Hsd17b10 or Acadvl or Acadl or Acadm or Echs1 or Hadhb or Acaa2 or Acad9

1204. Enoyl Coenzyme A Hydratase
   9 h2o + 9 CoA + 9 NAD+ + 8 FAD + 9z-eicosenoyl coenzyme a → 10 acetyl-coa + 9 H+ + 9 NADH + 8 FADH2  (mitochondrion)
   Genes: Hsd17b10 or Acadvl or Acadl or Acadm or Echs1 or Hadhb or Acaa2 or Acad9

1205. Enoyl Coenzyme A Hydratase
   9 h2o + 9 CoA + 9 NAD+ + 7 FAD + 8z,11z-eicosadienoyl coenzyme a → 10 acetyl-coa + 9 H+ + 9 NADH + 7 FADH2  (mitochondrion)
   Genes: Hsd17b10 or Acadvl or Acadl or Acadm or Echs1 or Hadhb or Acaa2 or Acad9

1206. Enoyl Coenzyme A Hydratase
   9 h2o + 9 CoA + 9 NAD+ + 6 FAD + 5z,8z,11z-eicosatrienoyl coenzyme a → 10 acetyl-coa + 9 H+ + 9 NADH + 6 FADH2  (mitochondrion)
   Genes: Hsd17b10 or Acadvl or Acadl or Acadm or Echs1 or Hadhb or Acaa2 or Acad9

1207. Enoyl Coenzyme A Hydratase
   10 h2o + 10 CoA + 10 NAD+ + 9 FAD + 11z-docosenoyl coenzyme a → 11 acetyl-coa + 10 H+ + 10 NADH + 9 FADH2  (mitochondrion)
   Genes: Hsd17b10 or Acadvl or Acadl or Acadm or Echs1 or Hadhb or Acaa2 or Acad9

1208. Enoyl Coenzyme A Hydratase
   9 h2o + 9 CoA + 9 NAD+ + 7 FAD + (11z,14z)-icosadienoyl coenzyme a → 10 acetyl-coa + 9 H+ + 9 NADH + 7 FADH2  (mitochondrion)
   Genes: Hsd17b10 or Acadvl or Acadl or Acadm or Echs1 or Hadhb or Acaa2 or Acad9

1209. Enoyl Coenzyme A Hydratase
   10 h2o + 10 CoA + 10 NAD+ + 8 FAD + 13z,16z-docosadienoyl coenzyme a → 11 acetyl-coa + 10 H+ + 10 NADH + 8 FADH2  (mitochondrion)
   Genes: Hsd17b10 or Acadvl or Acadl or Acadm or Echs1 or Hadhb or Acaa2 or Acad9

1210. Enoyl Coenzyme A Hydratase
   10 h2o + 10 CoA + 10 NAD+ + 7 FAD + 10z,13z,16z-docosatrienoyl coenzyme a → 11 acetyl-coa + 10 H+ + 10 NADH + 7 FADH2  (mitochondrion)
   Genes: Hsd17b10 or Acadvl or Acadl or Acadm or Echs1 or Hadhb or Acaa2 or Acad9

1211. Enoyl Coenzyme A Hydratase
   9 h2o + 9 CoA + 9 NAD+ + 6 FAD + 11z,14z,17z-eicosatrienoyl coenzyme a → 10 acetyl-coa + 9 H+ + 9 NADH + 6 FADH2  (mitochondrion)
   Genes: Hsd17b10 or Acadvl or Acadl or Acadm or Echs1 or Hadhb or Acaa2 or Acad9

1212. Enoyl Coenzyme A Hydratase
   10 h2o + 10 CoA + 10 NAD+ + 7 FAD + 13z,16z,19z-docosatrienoyl coenzyme a → 11 acetyl-coa + 10 H+ + 10 NADH + 7 FADH2  (mitochondrion)
   Genes: Hsd17b10 or Acadvl or Acadl or Acadm or Echs1 or Hadhb or Acaa2 or Acad9

1213. Enoyl Coenzyme A Hydratase
   10 h2o + 10 CoA + 10 NAD+ + 6 FAD + 10z,13z,16z,19z-docosatetraenoyl coenzyme a → 11 acetyl-coa + 10 H+ + 10 NADH + 6 FADH2  (mitochondrion)
   Genes: Hsd17b10 or Acadvl or Acadl or Acadm or Echs1 or Hadhb or Acaa2 or Acad9

1214. EC:6.2.1.3
   CoA + atp c10h12n5o13p3 + octadecenoate (n-c18:1) → amp c10h12n5o7p + diphosphate + 9-octadecenoyl-coa; cis-9-octadecenoyl-coa  (endoplasmic reticulum)
   Genes: LOC100773414 or Slc27a6 or Slc27a3 or Slc27a4 or Acsl1 or Slc27a2 or Acsl3

1215. fatty-acyl-CoA elongase (n-C20:1CoA)
   H+ + 9-octadecenoyl-coa; cis-9-octadecenoyl-coa + malonyl-coa → co2 + CoA + (11Z)-3-oxoicosa-11-enoyl-CoA  (endoplasmic reticulum)
   Genes: Elovl5 or LOC100763438

1216. Hydroxysteroid 17-Beta Dehydrogenase 2 (n-C20:1CoA)
   H+ + NADPH + (11Z)-3-oxoicosa-11-enoyl-CoA ⇌ NADP+ + 3(s)-hydroxy-11-cis-eicosenoyl-coa  (endoplasmic reticulum)

1217. Hydroxy-Acyl-CoA Dehydrogenase (n-C20:1CoA)
   3(s)-hydroxy-11-cis-eicosenoyl-coa ⇌ h2o + trans,cis-2,11-eicosadienoyl-coa  (endoplasmic reticulum)
   Genes: Ehhadh

1218. Trans-2,3-Enoyl-CoA Reductase (n-C20:1CoA)
   H+ + NADPH + trans,cis-2,11-eicosadienoyl-coa ⇌ NADP+ + cis-13-eicosenoyl-coa  (endoplasmic reticulum)
   Genes: Tecr or Tecrl

1219. fatty-acyl-CoA elongase (n-C22:1CoA)
   H+ + malonyl-coa + cis-13-eicosenoyl-coa → co2 + CoA + 3-oxo-13cis-docosenoyl-coa  (endoplasmic reticulum)
   Genes: Elovl1 or Elovl7 or Elovl5 or Elovl4 or Elovl3 or Elovl2 or LOC100763438

1220. transport into the mitochondria from cytosol (carnitine)
   propionyl-carnitine [cytosol] → propionyl-carnitine [mitochondrion]
   Genes: Slc25a20

1221. RE0578
   h2o + docosanoyl coenzyme a ⇌ CoA + H+ + behenate, docosanoate  (mitochondrion)
   Genes: LOC100772859 or Acot7

1222. Alpha-Methylacyl Coenzyme A Racemase
   25(s)-trihydroxycoprostanoyl coenzyme a ⇌ (25r)-3alpha,7alpha,12alpha-trihydroxy-5beta-cholestan-26-oyl coenzyme a  (mitochondrion)
   Genes: LOC100758278

1223. Alpha-Methylacyl Coenzyme A Racemase
   25(s)-trihydroxycoprostanoyl coenzyme a ⇌ 3alpha,7alpha,12alpha-trihydroxy-5beta-cholestanoyl-coa  (peroxisome)
   Genes: LOC100758278

1224. 3-hydroxyacyl-CoA dehydratase (n-6,C20:3)
   h2o + (2E,8Z,11Z,14Z)-icosatetraenoyl-CoA(4-) ⇌ 3(s)-hydroxy-dihomo-gama-linolenoyl coenzyme a  (peroxisome)
   Genes: Ehhadh

1225. 3-hydroxyacyl-CoA dehydrogenase (n-6,C20:3)
   NAD+ + 3(s)-hydroxy-dihomo-gama-linolenoyl coenzyme a → H+ + NADH + 3-oxo-dihomo-gama-linolenoyl-coa  (peroxisome)
   Genes: Hsd17b4 or Ehhadh

1226. acetyl-CoA C-acyltransferase (n-6,C20:3)
   CoA + 3-oxo-dihomo-gama-linolenoyl-coa → acetyl-coa + gamma-linolenoyl-coa  (peroxisome)
   Genes: LOC100754813 or LOC100753943 or Scp2

1227. acyl-CoA oxidase (n-6,C18:3)
   o2 + gamma-linolenoyl-coa → hydrogen peroxide + (2Z,6Z,9Z,12Z)-octadecatetraenoyl-CoA  (peroxisome)
   Genes: Acox1

1228. peroxisomal acyl-CoA thioesterase (C18:31)
   h2o + gamma-linolenoyl-coa → H+ + CoA + gamma-linolenate  (peroxisome)
   Genes: Them5 or LOC100773433

1229. fatty-acid--CoA ligase (n-C18:31)
   CoA + atp c10h12n5o13p3 + gamma-linolenate → diphosphate + amp c10h12n5o7p + gamma-linolenoyl-coa  (peroxisome)
   Genes: Acsl1 or Acsl3 or Acsl4 or Acsl5 or Acsl6 or Acsbg1 or Acsbg2 or LOC100773414

1230. Enoyl Coenzyme A Hydratase
   h2o + trans-2-cis-8-tetradecadienoyl coenzyme a ⇌ (3s)-3-hydroxy-cis-8-tetradecenoyl coenzyme a  (mitochondrion)
   Genes: Echs1 or Hadha or Ehhadh

1231. 3-Hydroxyacyl Coenzyme A Dehydrogenase
   NAD+ + (3s)-3-hydroxy-cis-8-tetradecenoyl coenzyme a ⇌ H+ + NADH + 3-oxo-cis-8-tetradecenoyl coenzyme a  (mitochondrion)
   Genes: Hadha or Ehhadh or Hadh or Hsd17b10 or Hadhb

1232. Long-Chain-Fatty-Acid- Coenzyme A Ligase
   CoA + atp c10h12n5o13p3 + alpha-linolenic acid, c18:3, n-3 ⇌ amp c10h12n5o7p + diphosphate + (9Z,12Z,15Z-Octadecatrienoyl) coenzyme A  (endoplasmic reticulum)
   Genes: Slc27a2 or Acsl3

1233. Acyl Coenzyme A Oxidase
   o2 + 25(s)-trihydroxycoprostanoyl coenzyme a → hydrogen peroxide + 3alpha,7alpha,12alpha-trihydroxy-5beta-cholest-24-enoyl coenzyme a  (mitochondrion)
   Genes: Acox1

1234. Acyl Coenzyme A Oxidase
   o2 + 25(s)-trihydroxycoprostanoyl coenzyme a → hydrogen peroxide + 3alpha,7alpha,12alpha-trihydroxy-5beta-cholest-24-enoyl-coa  (peroxisome)
   Genes: Acox3 or Acox1

1235. Palmitate:CoA ligase (AMP-forming) Fatty acid metabolism EC:6.2.1.3
   CoA + atp c10h12n5o13p3 + hexadecanoate (n-c16:0) → amp c10h12n5o7p + diphosphate + palmitoyl-coa (n-c16:0coa)  (endoplasmic reticulum)
   Genes: Acsl4 or Acsl3 or Acsbg2 or Slc27a2 or Acsl1 or Acsl6 or Acsl5

1236. fatty-acyl-CoA elongase (n-C18:0CoA), EC 2.3.1.199
   H+ + palmitoyl-coa (n-c16:0coa) + malonyl-coa → co2 + CoA + 3-oxooctadecanoyl-coa(4-)  (endoplasmic reticulum)
   Genes: Elovl1 or Elovl7 or Elovl3 or Elovl4

1237. Hydroxysteroid 17-Beta Dehydrogenase 2 (n-C18:0CoA), EC 1.1.1.211, 1.1.1.330
   H+ + NADPH + 3-oxooctadecanoyl-coa(4-) ⇌ NADP+ + 3-hydroxyoctadecanoyl-coa(4-)  (endoplasmic reticulum)
   Genes: Hsd17b2 or Hsd17b12

1238. Hydroxy-Acyl-CoA Dehydrogenase (n-C18:0CoA)
   3-hydroxyoctadecanoyl-coa(4-) ⇌ h2o + trans-octadec-2-enoyl-coa  (endoplasmic reticulum)
   Genes: Hacd2 or Hacd1

1239. Octanoyl-CoA:L-carnitine O-octanoyltransferase EC:2.3.1.137
   CoA + octanoyl carnitine → l-carnitine + octanoyl-coa (n-c8:0coa)  (mitochondrion)
   Genes: Crat or Cpt2

1240. (5-Glutamyl)-peptide:amino-acid 5-glutamyltransferase Arachidonic acid metabolism EC:2.3.2.2, EC 3.4.19.14
   h2o + leukotriene c4 er ⇌ l-glutamate(1-) + leukotriene d4 er  (cytosol)
   Genes: Ggt5 or Ggt1

1241. 3-hydroxyacyl-CoA dehydrogenase (n-C10:0)
   NAD+ + (s)-3-hydroxydecanoyl-coa → H+ + NADH + 3-oxodecanoyl-coa  (mitochondrion)
   Genes: Hadha or Ehhadh or Hadh or Hsd17b10 or Hadhb

1242. acetyl-CoA C-acyltransferase (n-C10:0)
   CoA + 3-oxodecanoyl-coa → acetyl-coa + octanoyl-coa (n-c8:0coa)  (mitochondrion)
   Genes: Acaa2 or Hadhb or Scp2

1243. EC:6.2.1.3
   CoA + atp c10h12n5o13p3 + hexadecenoate (n-c16:1) → amp c10h12n5o7p + diphosphate + trans-hexadec-2-enoyl-coa  (endoplasmic reticulum)
   Genes: Acsl4 or Acsl3 or Acsbg2 or Slc27a2 or Acsl1 or Acsl6 or Acsl5

1244. Long-Chain-Fatty-Acid---Coa Ligase
   8 H+ + CoA + stearidonic acid c18:4, n-3 + atp c10h12n5o13p3 → amp c10h12n5o7p + diphosphate + stearoyl-coa (n-c18:0coa)  (endoplasmic reticulum)
   Genes: Slc27a1 or Slc27a4 or Acsl4 or Acsl3 or Acsbg2 or Slc27a2 or Acsl1 or Acsl6 or Acsl5 or Acsbg1 or Slc27a3

1245. EC:6.2.1.3
   CoA + atp c10h12n5o13p3 + octadecenoate (n-c18:1) → amp c10h12n5o7p + diphosphate + octadecenoyl-coa (n-c18:1coa)  (endoplasmic reticulum)
   Genes: Acsl4 or Acsl3 or Acsbg2 or Slc27a2 or Acsl1 or Acsl6 or Acsl5

1246. RE3224
   H+ + octadecenoyl-coa (n-c18:1coa) + malonyl-coa → co2 + CoA + (11Z)-3-oxoicosa-11-enoyl-CoA  (endoplasmic reticulum)
   Genes: LOC100763438 or Elovl5

1247. EC:6.2.1.3
   CoA + atp c10h12n5o13p3 + Linoleic Acid → amp c10h12n5o7p + diphosphate + linoleic coenzyme a  (endoplasmic reticulum)
   Genes: Acsl4 or Acsl3 or Acsbg2 or Slc27a2 or Acsl1 or Acsl6 or Acsl5

1248. RE3161R
   H+ + linoleic coenzyme a + malonyl-coa → co2 + CoA + 3-oxoeicosa-cis,cis-11,14-dienoyl coenzyme a  (endoplasmic reticulum)
   Genes: Elovl1 or Elovl2 or Elovl3 or Elovl4 or Elovl5 or LOC100763438 or Elovl7

1249. RE3162R
   H+ + NADPH + 3-oxoeicosa-cis,cis-11,14-dienoyl coenzyme a ⇌ NADP+ + (3s)-hydroxy-eicosa-cis,cis-11,14-dienoyl coenzyme a  (endoplasmic reticulum)
   Genes: Tecr

1250. RE3163R
   (3s)-hydroxy-eicosa-cis,cis-11,14-dienoyl coenzyme a ⇌ h2o + trans,cis,cis-2,11,14-eicosatrienoyl coenzyme a  (endoplasmic reticulum)
   Genes: Ehhadh

1251. linoleoyl-CoA:L-carnitine O-linoleoyltransferase
   l-carnitine + linoleic coenzyme a ⇌ CoA + linoleyl carnitine  (endoplasmic reticulum)
   Genes: Cpt1a and Cpt2

1252. EC:6.2.1.3
   CoA + atp c10h12n5o13p3 + alpha-linolenic acid, c18:3, n-3 → amp c10h12n5o7p + diphosphate + gamma-linolenoyl-coa  (endoplasmic reticulum)
   Genes: Acsl4 or Acsl3 or Acsbg2 or Slc27a2 or Acsl1 or Acsl6 or Acsl5

1253. fatty-acyl-CoA elongase (n-C20:31CoA)
   H+ + gamma-linolenoyl-coa + malonyl-coa → co2 + CoA + 3-oxo-dihomo-gama-linolenoyl-coa  (endoplasmic reticulum)
   Genes: Elovl7 or Elovl5

1254. Hydroxysteroid 17-Beta Dehydrogenase 2 (n-C20:31CoA)
   H+ + NADPH + 3-oxo-dihomo-gama-linolenoyl-coa ⇌ NADP+ + 3(s)-hydroxy-dihomo-gama-linolenoyl coenzyme a  (endoplasmic reticulum)
   Genes: Hsd17b12

1255. Hydroxy-Acyl-CoA Dehydrogenase (n-C20:31CoA)
   3(s)-hydroxy-dihomo-gama-linolenoyl coenzyme a ⇌ h2o + (2E,8Z,11Z,14Z)-icosatetraenoyl-CoA(4-)  (endoplasmic reticulum)
   Genes: Hacd3 or Hacd2 or Hacd1 or Hacd4

1256. EC:6.2.1.3
   CoA + atp c10h12n5o13p3 + gamma-linolenic acid → amp c10h12n5o7p + diphosphate + gamma-linolenoyl-coa  (endoplasmic reticulum)
   Genes: Acsl4 or Acsl3 or Acsbg2 or Slc27a2 or Acsl1 or Acsl6 or Acsl5

1257. EC:6.2.1.3, EC 6.2.1.15
   CoA + atp c10h12n5o13p3 + arachidonic acid → amp c10h12n5o7p + diphosphate + c20:4-coa  (endoplasmic reticulum)
   Genes: Acsl4 or Acsl3 or Acsbg2 or Slc27a2 or Acsl1 or Acsl6 or Acsl5

1258. fatty-acyl-CoA elongase (n-C22:4CoA)
   H+ + c20:4-coa + malonyl-coa → co2 + CoA + 3-oxo-cis-15-tetracosaenoyl-coa  (endoplasmic reticulum)
   Genes: Elovl5 or Elovl2

1259. RE3151R
   H+ + c20:4-coa + malonyl-coa → co2 + CoA + (7Z,10Z,13Z,16Z)-3-oxodocosatetraenoyl-CoA(4-)  (endoplasmic reticulum)
   Genes: Elovl1 or Elovl2 or Elovl3 or Elovl4 or Elovl5 or LOC100763438 or Elovl7

1260. RE3152R
   H+ + NADPH + (7Z,10Z,13Z,16Z)-3-oxodocosatetraenoyl-CoA(4-) ⇌ NADP+ + 3(s)-hydroxy-docosa-7,10,13,16-all-cis-tetraenoyl-coa  (endoplasmic reticulum)
   Genes: Tecr

1261. arachidonoyl-CoA:L-carnitine O-arachidonoyltransferase
   c20:4-coa + l-carnitine ⇌ CoA + c20:4 carnitine  (endoplasmic reticulum)
   Genes: Cpt1a and Cpt2

1262. EC:6.2.1.3
   CoA + atp c10h12n5o13p3 + hexadecenoate (n-c16:1) → amp c10h12n5o7p + diphosphate + hexadec-2-enoyl-CoA  (endoplasmic reticulum)
   Genes: Acsl4 or Acsl3 or Acsbg2 or Slc27a2 or Acsl1 or Acsl6 or Acsl5

1263. fatty-acyl-CoA elongase (n-C18:1CoA)
   H+ + hexadec-2-enoyl-CoA + malonyl-coa → co2 + CoA + 3-oxo-(9Z)-octadecenoyl-CoA  (endoplasmic reticulum)
   Genes: LOC100763438 or Elovl5

1264. Hydroxysteroid 17-Beta Dehydrogenase 2 (n-C18:1CoA)
   H+ + NADPH + 3-oxo-(9Z)-octadecenoyl-CoA ⇌ NADP+ + (S)-3-hyroxy-(9Z)-octadecenoyl-CoA  (endoplasmic reticulum)

1265. Hydroxy-Acyl-CoA Dehydrogenase (n-C18:1CoA)
   (S)-3-hyroxy-(9Z)-octadecenoyl-CoA ⇌ h2o + (2E,9Z)-octadecadienoyl-CoA(4-)  (endoplasmic reticulum)
   Genes: Ehhadh

1266. Malonoyl-CoA:L-carnitine O-malonoyltransferase
   H+ + l-carnitine + malonyl-coa ⇌ CoA + Malonylcarnitine  (endoplasmic reticulum)
   Genes: Cpt1a or Cpt2

1267. Malonoyl-CoA:L-carnitine O-malonoyltransferase
   CoA + Malonylcarnitine → H+ + l-carnitine + malonyl coa c24h33n7o19p3s  (mitochondrion)
   Genes: Crat or Cpt2

1268. Malonyl-CoA Decarboxylase, mitochondrial, EC 4.1.1.9
   H+ + malonyl coa c24h33n7o19p3s → acetyl-coa + co2  (mitochondrion)
   Genes: Mlycd

1269. Malonoyl-CoA:L-carnitine O-malonoyltransferase
   CoA + Malonylcarnitine → H+ + l-carnitine + malonyl coa c24h33n7o19p3s  (peroxisome)
   Genes: Crat or Crot

1270. carnitine dimethyl nonanoyl transferase, revsible, peroxisomal
   l-carnitine + 4,8 dimethylnonanoyl-coa ⇌ CoA + 4,8 dimethylnonanoyl carnitine  (peroxisome)
   Genes: Crat or Crot

1271. carnitine O-aceyltransferase, peroxisomal
   l-carnitine + propanoyl-coa ⇌ CoA + propionyl-carnitine  (peroxisome)
   Genes: Crat

1272. linoleoyl-CoA:L-carnitine O-linoleoyltransferase
   l-carnitine + linoleic coenzyme a → CoA + linoleyl carnitine  (peroxisome)
   Genes: Cpt1a and Cpt2

1273. Malonyl-CoA Decarboxylase peroxisomal, EC 4.1.1.9
   H+ + malonyl coa c24h33n7o19p3s → acetyl-coa + co2  (peroxisome)
   Genes: Mlycd

1274. mitochondrial acyl-CoA thioesterase (C18:4)
   h2o + glutaryl coenzyme a → CoA + H+ + glutarate  (mitochondrion)
   Genes: Acot9 or Acot13 or Them4

1275. 3-hydroxyacyl-CoA dehydratase (pristanoyl-CoA)
   h2o + trans-2,3-dehydropristanoyl coenzyme a ⇌ 3(r)-hydroxy-pristanoyl-coa  (peroxisome)
   Genes: Hsd17b4 or Ehhadh

1276. 3-hydroxyacyl-CoA dehydrogenase (pristanoyl-CoA)
   NAD+ + 3(r)-hydroxy-pristanoyl-coa → H+ + NADH + 3-ketopristanoyl-coa  (peroxisome)
   Genes: Hsd17b4 or Ehhadh

1277. propanoyl-CoA C-acyltransferase (pristanoyl-CoA)
   CoA + 3-ketopristanoyl-coa → propanoyl-coa + 4,8,12-Trimethyltridecanoyl-CoA  (peroxisome)
   Genes: Scp2 or Scp2d1

1278. alpha-Methylacyl-CoA racemase (trimethyltridecanoyl-CoA)
   4,8,12-Trimethyltridecanoyl-CoA ⇌ (4s,8r,12r)-trimethyl tridecanoyl-coa  (peroxisome)
   Genes: LOC100758278

1279. acyl-CoA oxidase (trimethyltridecanoyl-CoA)
   o2 + (4s,8r,12r)-trimethyl tridecanoyl-coa → hydrogen peroxide + (4r,8r,12r)-trimethyl-2e-tridecenoyl coenzyme a  (peroxisome)
   Genes: Acox3

1280. 3-hydroxyacyl-CoA dehydratase (trimethyltridecanoyl-CoA)
   h2o + (4r,8r,12r)-trimethyl-2e-tridecenoyl coenzyme a ⇌ 3(r)-hydroxy-(4r,8r,12r)-trimethyl-tridecanoyl coenzyme a  (peroxisome)
   Genes: Hsd17b4 or Ehhadh

1281. 3-hydroxyacyl-CoA dehydrogenase (trimethyltridecanoyl-CoA)
   NAD+ + 3(r)-hydroxy-(4r,8r,12r)-trimethyl-tridecanoyl coenzyme a → H+ + NADH + 3-oxo-(4r,8r,12r)-trimethyl-tridecanoyl coenzyme a  (peroxisome)
   Genes: Hsd17b4 or Ehhadh

1282. acetyl-CoA C-acyltransferase (trimethyltridecanoyl-CoA)
   CoA + 3-oxo-(4r,8r,12r)-trimethyl-tridecanoyl coenzyme a → acetyl-coa + (2r,6r,10r)-trimethyl-hendecanoyl coenzyme a  (peroxisome)
   Genes: LOC100754813 or LOC100753943

1283. alpha-Methylacyl-CoA racemase (trimethyl-tridecanoyl-CoA)
   (2r,6r,10r)-trimethyl-hendecanoyl coenzyme a ⇌ (2s,6r,10r)-trimethyl-hendecanoyl coenzyme a  (peroxisome)
   Genes: LOC100758278

1284. acyl-CoA oxidase (trimethyl-tridecanoyl-CoA)
   o2 + (2s,6r,10r)-trimethyl-hendecanoyl coenzyme a → hydrogen peroxide + (2s,6r,10r)-trimethyl-(2e)-hendecenoyl-coa  (peroxisome)
   Genes: Acox3

1285. 3-hydroxyacyl-CoA dehydratase (trimethyl-tridecanoyl-CoA)
   h2o + (2s,6r,10r)-trimethyl-(2e)-hendecenoyl-coa ⇌ 3(r)-hydroxy-(2s,6r,10)-trimethyl-hendecanoyl-coa  (peroxisome)
   Genes: Hsd17b4 or Ehhadh

1286. 3-hydroxyacyl-CoA dehydrogenase (trimethyl-tridecanoyl-CoA)
   NAD+ + 3(r)-hydroxy-(2s,6r,10)-trimethyl-hendecanoyl-coa → H+ + NADH + 3-oxo-(2s,6r,10r)-trimethyl-hendecanoyl-coa  (peroxisome)
   Genes: Hsd17b4 or Ehhadh

1287. propanoyl-CoA C-acyltransferase (trimethyltridecanoyl-CoA)
   CoA + 3-oxo-(2s,6r,10r)-trimethyl-hendecanoyl-coa → 4,8 dimethylnonanoyl-coa + propanoyl-coa  (peroxisome)
   Genes: Scp2 or Scp2d1

1288. 3-Hydroxyacyl Coenzyme A Dehydrogenase
   NAD+ + 3(r)-hydroxy-(2s,6r,10)-trimethyl-hendecanoyl coenzyme a ⇌ H+ + NADH + 3-oxo-(2s,6r,10r)-trimethyl-hendecanoyl-coa  (peroxisome)
   Genes: Hsd17b4 or Ehhadh

1289. Acyl Coenzyme A Oxidase
   o2 + (2s,6r,10r)-trimethyl-hendecanoyl coenzyme a → hydrogen peroxide + (2s,6r,10r)-trimethyl-2e-hendecenoyl coenzyme a  (peroxisome)
   Genes: Acox3 or Acox1

1290. Enoyl Coenzyme A Hydratase
   h2o + (2s,6r,10r)-trimethyl-2e-hendecenoyl coenzyme a ⇌ 3(r)-hydroxy-(2s,6r,10)-trimethyl-hendecanoyl coenzyme a  (peroxisome)
   Genes: Ehhadh

1291. 3-Hydroxyacyl Coenzyme A Dehydrogenase
   NAD+ + 3(r)-hydroxy-pristanoyl-coa ⇌ H+ + NADH + 3-oxopristanoyl coenzyme a  (peroxisome)
   Genes: Hsd17b4 or Ehhadh

1292. 4, 8, 12-Trimethyltridecanoyl Coenzyme A:Propanoyl Coenzyme A C2-4, 8, 12-Trimethyltridecanoyltransferase
   CoA + 3-oxopristanoyl coenzyme a → propanoyl-coa + 4,8,12-Trimethyltridecanoyl-CoA  (peroxisome)
   Genes: LOC100754813 or Myo5b

1293. peroxisomal acyl-CoA thioesterase (C18:13)
   h2o + linoleic coenzyme a → H+ + CoA + Linoleic Acid  (peroxisome)
   Genes: Them5 or LOC100773433

1294. fatty-acid--CoA ligase (n-C18:21)
   CoA + atp c10h12n5o13p3 + Linoleic Acid → diphosphate + amp c10h12n5o7p + linoleic coenzyme a  (peroxisome)
   Genes: Acsl1 or Acsl3 or Acsl4 or Acsl5 or Acsl6 or Acsbg1 or Acsbg2 or LOC100773414

1295. RE1516X
   FAD + linoleic coenzyme a ⇌ FADH2 + trans,cis,cis-2,9,12-octadecatrienoyl coenzyme a  (peroxisome)
   Genes: Acox1 or Acox3

1296. 3-hydroxyacyl-CoA dehydratase (n-6,C18:2)
   h2o + trans,cis,cis-2,9,12-octadecatrienoyl coenzyme a ⇌ (3S)-3-Hydroxylinoleoyl-CoA  (peroxisome)
   Genes: Hsd17b4 or Ehhadh

1297. 3-hydroxyacyl-CoA dehydrogenase (n-6,C18:2)
   NAD+ + (3S)-3-Hydroxylinoleoyl-CoA → H+ + NADH + 3-oxolinoleoyl-coa; 3-oxo-(9z,12z)-9,12-octadecadienoyl coa  (peroxisome)
   Genes: Hsd17b4 or Ehhadh

1298. acetyl-CoA C-acyltransferase (n-6,C18:2)
   CoA + 3-oxolinoleoyl-coa; 3-oxo-(9z,12z)-9,12-octadecadienoyl coa → acetyl-coa + cis,cis-palmito-7,10-dienoyl coenzyme a  (peroxisome)
   Genes: LOC100754813 or LOC100753943

1299. RE1517X
   FAD + cis,cis-palmito-7,10-dienoyl coenzyme a ⇌ FADH2 + trans,cis,cis-2,7,10-hexadecatrienoyl-coa  (peroxisome)
   Genes: Acox1 or Acox3

1300. 3-hydroxyacyl-CoA dehydratase (n-6,C16:2)
   h2o + trans,cis,cis-2,7,10-hexadecatrienoyl-coa ⇌ (3S)-3-Hydroxy-cis,cis-palmito-7,10-dienoyl-CoA  (peroxisome)
   Genes: Hsd17b4 or Ehhadh

1301. 3-hydroxyacyl-CoA dehydrogenase (n-6,C16:2)
   NAD+ + (3S)-3-Hydroxy-cis,cis-palmito-7,10-dienoyl-CoA → H+ + NADH + 3-oxo-(7Z,10Z)-hexadecadienoyl-CoA  (peroxisome)
   Genes: Hsd17b4 or Ehhadh

1302. acetyl-CoA C-acyltransferase (n-6,C16:2)
   CoA + 3-oxo-(7Z,10Z)-hexadecadienoyl-CoA → acetyl-coa + cis,cis-myristo-5,8-dienoyl coenzyme a  (peroxisome)
   Genes: LOC100754813 or LOC100753943

1303. peroxisomal acyl-CoA thioesterase (C18:32)
   h2o + (9Z,12Z,15Z-Octadecatrienoyl) coenzyme A → H+ + CoA + alpha-linolenate  (peroxisome)
   Genes: Them5 or LOC100773433

1304. fatty-acid--CoA ligase (n-C18:32)
   CoA + atp c10h12n5o13p3 + alpha-linolenate → diphosphate + amp c10h12n5o7p + (9Z,12Z,15Z-Octadecatrienoyl) coenzyme A  (peroxisome)
   Genes: Acsl1 or Acsl3 or Acsl4 or Acsl5 or Acsl6 or Acsbg1 or Acsbg2 or LOC100773414

1305. peroxisomal acyl-CoA thioesterase (C20:31)
   h2o + dihomo-gamma-linolenyl coenzyme a → H+ + CoA + dihomo-gamma-linolenic acid (n-6)  (peroxisome)
   Genes: Them5 or LOC100773433

1306. fatty-acid--CoA ligase (n-C20:3)
   CoA + atp c10h12n5o13p3 + dihomo-gamma-linolenic acid (n-6) → diphosphate + amp c10h12n5o7p + dihomo-gamma-linolenyl coenzyme a  (peroxisome)
   Genes: Acsl1 or Acsl3 or Acsl4 or Acsl5 or Acsl6 or Acsbg2 or LOC100773414

1307. alpha-Methylacyl-CoA racemase (pristanoyl-CoA)
   pristanoyl-coa; 2,6,10,14-tetramethylpentadecanoyl-coa ⇌ (2s)-pristanoyl coenzyme a  (peroxisome)
   Genes: LOC100758278

1308. Alpha-Methylacyl Coenzyme A Racemase
   (2s)-pristanoyl coenzyme a ⇌ (2r)-pristanoyl coenzyme a  (peroxisome)
   Genes: LOC100758278

1309. Alpha-Methylacyl Coenzyme A Racemase
   (2r)-pristanoyl coenzyme a ⇌ pristanoyl-coa; 2,6,10,14-tetramethylpentadecanoyl-coa  (peroxisome)
   Genes: LOC100758278

1310. Fatty Acid Beta Oxidation (C15Br->C13Br), Peroxisomal
   h2o + o2 + CoA + NAD+ + pristanoyl-coa; 2,6,10,14-tetramethylpentadecanoyl-coa → hydrogen peroxide + H+ + NADH + propanoyl-coa + 4,8,12-Trimethyltridecanoyl-CoA  (peroxisome)
   Genes: Acox3 and Ehhadh and Hsd17b4 and LOC100754813

1311. acyl-CoA oxidase (pristanoyl-CoA)
   o2 + (2s)-pristanoyl coenzyme a → hydrogen peroxide + trans-2,3-dehydropristanoyl coenzyme a  (peroxisome)
   Genes: Acox3 or Acox1

1312. electron transfer flavoprotein
   FADH2 + electron transfer flavoprotein oxidized → FAD + electron transfer flavoprotein reduced  (mitochondrion)
   Genes: Etfa and Etfb

1313. Electron transfer flavoprotein-ubiquinone oxidoreductase
   ubiquinone-10 + electron transfer flavoprotein reduced → ubiquinol-10 + electron transfer flavoprotein oxidized  (mitochondrion)
   Genes: Etfdh

1314. fatty-acid--CoA ligase, EC 6.2.1.3
   atp c10h12n5o13p3 + CoA + Linoleic Acid → amp c10h12n5o7p + diphosphate + linoleic coenzyme a  (cytosol)
   Genes: Acsl1 or Acsl3 or Acsbg1 or Acsl4 or Acsl6 or LOC100772169 or Acsbg2 or Acsl5 or LOC100773414 or Slc27a3

1315. acyl-CoA thioesterase (C18:13)
   h2o + linoleic coenzyme a → H+ + CoA + Linoleic Acid  (cytosol)
   Genes: Acot7 or Acot11 or Acot13 or LOC100773433

1316. Linoleoyl Coenzyme A, Ferrocytochrome B5:Oxygen Oxidoreductase (6, 7 Cis-Dehydrogenating)
   H+ + o2 + NADPH + linoleic coenzyme a → 2 h2o + NADP+ + gamma-linolenoyl-coa  (cytosol)
   Genes: Fads2 or Fads1 or Fads3

1317. acyl-CoA thioesterase (C18:31)
   h2o + gamma-linolenoyl-coa → H+ + CoA + gamma-linolenic acid  (cytosol)
   Genes: Acot7 or Acot11 or Acot13 or LOC100773433

1318. fatty-acid--CoA ligase
   atp c10h12n5o13p3 + CoA + gamma-linolenic acid → amp c10h12n5o7p + diphosphate + gamma-linolenoyl-coa  (cytosol)
   Genes: Acsl1 or Acsl3 or Acsbg1 or Acsl4 or Acsl6 or LOC100772169 or Acsbg2 or Acsl5 or LOC100773414 or Slc27a3

1319. fatty-acid--CoA ligase
   atp c10h12n5o13p3 + CoA + dihomo-gamma-linolenic acid (n-6) → amp c10h12n5o7p + diphosphate + dihomo-gamma-linolenyl coenzyme a  (cytosol)
   Genes: Acsl1 or Acsl3 or Acsl4 or Acsl5 or Acsl6 or Acsbg2 or LOC100773414

1320. acyl-CoA thioesterase (C20:31)
   h2o + dihomo-gamma-linolenyl coenzyme a → H+ + CoA + dihomo-gamma-linolenic acid (n-6)  (cytosol)
   Genes: Acot7 or Acot11 or Acot13 or LOC100773433

1321. HMR 2380
   H+ + o2 + NADPH + dihomo-gamma-linolenyl coenzyme a → 2 h2o + NADP+ + c20:4-coa  (cytosol)
   Genes: Fads2 or Fads1 or Fads3

1322. acyl-CoA thioesterase (C20:4)
   h2o + c20:4-coa → H+ + CoA + arachidonic acid  (cytosol)
   Genes: Acot7 or Acot11 or Acot13 or LOC100773433

1323. fatty-acid--CoA ligase, EC 6.2.1.15
   atp c10h12n5o13p3 + CoA + arachidonic acid → amp c10h12n5o7p + diphosphate + c20:4-coa  (cytosol)
   Genes: Acsl1 or Acsl5 or Acsl6

1324. fatty-acid--CoA ligase
   atp c10h12n5o13p3 + CoA + docosa-4,7,10,13,16-pentaenoic acid (n-6) → amp c10h12n5o7p + diphosphate + docosa-4,7,10,13,16-pentaenoyl coenzyme a  (cytosol)
   Genes: Acsl1 or Acsl3 or Slc27a2 or Slc27a2 or Acsl4 or Acsl6 or LOC100772169 or Acsbg2 or Acsl5 or LOC100773414

1325. Palmitoyl Coenzyme A Hydrolase
   h2o + docosa-4,7,10,13,16-pentaenoyl coenzyme a → H+ + CoA + docosa-4,7,10,13,16-pentaenoic acid (n-6)  (cytosol)
   Genes: LOC100753222 or LOC100753824 or Acot7 or Baat or LOC100756541 or Them5 or Them4 or LOC100772859 or LOC100773433 or LOC118238884

1326. fatty-acid--CoA ligase
   atp c10h12n5o13p3 + CoA + cervonic acid, c22:6 n-3 → amp c10h12n5o7p + diphosphate + cervonyl coenzyme a  (cytosol)
   Genes: Acsl3 or Acsl1

1327. acyl-coenzyme A thioesterase (n-C22:6CoA)
   h2o + cervonyl coenzyme a → H+ + CoA + cervonic acid, c22:6 n-3  (cytosol)
   Genes: Acot7 or Acot11 or Acot13 or LOC100773433

1328. fatty-acid--CoA ligase
   atp c10h12n5o13p3 + CoA + tetracosatetraenoic acid n-6 → amp c10h12n5o7p + diphosphate + tetracosatetraenoyl coenzyme a  (cytosol)
   Genes: Slc27a1 or Slc27a2 or Slc27a3 or Slc27a4 or Slc27a5 or Slc27a6

1329. Palmitoyl Coenzyme A Hydrolase
   h2o + tetracosatetraenoyl coenzyme a → H+ + CoA + tetracosatetraenoic acid n-6  (cytosol)
   Genes: LOC100753222 or LOC100753824 or Acot7 or Baat or LOC100756541 or Them5 or Them4 or LOC100772859 or LOC100773433 or LOC118238884

1330. fatty-acid--CoA ligase
   atp c10h12n5o13p3 + CoA + tetracosapentaenoic acid, n-6 → amp c10h12n5o7p + diphosphate + tetracosapentaenoyl coenzyme a, n-6  (cytosol)
   Genes: Slc27a1 or Slc27a2 or Slc27a3 or Slc27a4 or Slc27a5 or Slc27a6

1331. Palmitoyl Coenzyme A Hydrolase
   h2o + tetracosapentaenoyl coenzyme a, n-6 → H+ + CoA + tetracosapentaenoic acid, n-6  (cytosol)
   Genes: LOC100753222 or LOC100753824 or Acot7 or Baat or LOC100756541 or Them5 or Them4 or LOC100772859 or LOC100773433 or LOC118238884

1332. fatty-acid--CoA ligase
   atp c10h12n5o13p3 + CoA + tetracosapentaenoic acid, n-3 → amp c10h12n5o7p + diphosphate + tetracosapentaenoyl coenzyme a, n-3  (cytosol)
   Genes: Slc27a1 or Slc27a2 or Slc27a3 or Slc27a4 or Slc27a5 or Slc27a6

1333. Palmitoyl Coenzyme A Hydrolase
   h2o + tetracosapentaenoyl coenzyme a, n-3 → H+ + CoA + tetracosapentaenoic acid, n-3  (cytosol)
   Genes: LOC100753222 or LOC100753824 or Acot7 or Baat or LOC100756541 or Them5 or Them4 or LOC100772859 or LOC100773433 or LOC118238884

1334. fatty-acid--CoA ligase
   atp c10h12n5o13p3 + CoA + tetracosahexaenoic acid, n-3 → amp c10h12n5o7p + diphosphate + tetracosahexaenoyl coenzyme a  (cytosol)
   Genes: Slc27a1 or Slc27a2 or Slc27a3 or Slc27a4 or Slc27a5 or Slc27a6

1335. Palmitoyl Coenzyme A Hydrolase
   h2o + tetracosahexaenoyl coenzyme a → H+ + CoA + tetracosahexaenoic acid, n-3  (cytosol)
   Genes: LOC100753222 or LOC100753824 or Acot7 or Baat or LOC100756541 or Them5 or Them4 or LOC100772859 or LOC100773433 or LOC118238884

1336. Long-Chain-Fatty-Acid Coenzyme A Ligase
   atp c10h12n5o13p3 + CoA + 10z-heptadecenoic acid ⇌ amp c10h12n5o7p + diphosphate + 10z-heptadecenoyl coenzyme a  (cytosol)
   Genes: Acsl4 or Acsbg1 or Acsl3 or Acsbg2 or Slc27a2 or Acsl1 or Acsl6 or Acsl5

1337. Palmitoyl Coenzyme A Hydrolase
   h2o + 10z-heptadecenoyl coenzyme a → H+ + CoA + 10z-heptadecenoic acid  (cytosol)
   Genes: LOC100753222 or LOC100753824 or Acot7 or Baat or LOC100756541 or Them5 or Them4 or LOC100772859 or LOC100773433 or LOC118238884

1338. Long-Chain-Fatty-Acid Coenzyme A Ligase
   atp c10h12n5o13p3 + CoA + 9z-heptadecenoic acid ⇌ amp c10h12n5o7p + diphosphate + 9z-heptadecenoyl coenzyme a  (cytosol)
   Genes: Acsl4 or Acsbg1 or Acsl3 or Acsbg2 or Slc27a2 or Acsl1 or Acsl6 or Acsl5

1339. Palmitoyl Coenzyme A Hydrolase
   h2o + 9z-heptadecenoyl coenzyme a → H+ + CoA + 9z-heptadecenoic acid  (cytosol)
   Genes: LOC100753222 or LOC100753824 or Acot7 or Baat or LOC100756541 or Them5 or Them4 or LOC100772859 or LOC100773433 or LOC118238884

1340. Long-Chain-Fatty-Acid Coenzyme A Ligase
   atp c10h12n5o13p3 + CoA + tricosanoic acid ⇌ amp c10h12n5o7p + diphosphate + tricosanoyl coenzyme a  (cytosol)
   Genes: Acsl4 or Acsbg1 or Acsl3 or Acsbg2 or Slc27a2 or Acsl1 or Acsl6 or Acsl5

1341. Palmitoyl Coenzyme A Hydrolase
   h2o + tricosanoyl coenzyme a → H+ + CoA + tricosanoic acid  (cytosol)
   Genes: LOC100753222 or LOC100753824 or Acot7 or Baat or LOC100756541 or Them5 or Them4 or LOC100772859 or LOC100773433 or LOC118238884

1342. Long-Chain-Fatty-Acid Coenzyme A Ligase
   atp c10h12n5o13p3 + CoA + 11z,14z-eicosadienoic acid ⇌ amp c10h12n5o7p + diphosphate + cis,cis-11,14-eicosadienoyl-coa  (cytosol)
   Genes: Acsl4 or Acsbg1 or Acsl3 or Acsbg2 or Slc27a2 or Acsl1 or Acsl6 or Acsl5

1343. Palmitoyl Coenzyme A Hydrolase
   h2o + cis,cis-11,14-eicosadienoyl-coa → H+ + CoA + 11z,14z-eicosadienoic acid  (cytosol)
   Genes: LOC100753222 or LOC100753824 or Acot7 or Baat or LOC100756541 or Them5 or Them4 or LOC100772859 or LOC100773433 or LOC118238884

Subsystem: FATTY ACID METABOLISM